A KEGG organism pathway
Organism: Kitasatospora setae (Prokaryotes > Bacteria > Actinomycetota > Kitasatospora) (part 1 of 9)
Projected from a reference pathway through KEGG orthologs, so not all of it need apply to this organism.

[Reaction sequence 1 (genes listed for only part of it)]
Step 1: Palmitoyl-CoA <=> trans-Hexadec-2-enoyl-CoA. Palmitoyl-CoA + FAD <=> trans-Hexadec-2-enoyl-CoA + FADH2 (R01279, EC 1.3.3.6, 1.3.8.7, 1.3.8.8). Catalysed by acyl-CoA oxidase: KSE_12570, KSE_58080, KSE_73310; acyl-CoA dehydrogenase: KSE_16820, KSE_18180; long-chain-acyl-CoA dehydrogenase: fadE2 (KSE_18910), fadE4 (KSE_35180).
Step 2: trans-Hexadec-2-enoyl-CoA <=> (S)-3-Hydroxyhexadecanoyl-CoA. (S)-3-Hydroxyhexadecanoyl-CoA <=> trans-Hexadec-2-enoyl-CoA + H2O (R04738, EC 4.2.1.17). Catalysed by enoyl-CoA hydratase: KSE_61760; 3-hydroxyacyl-CoA dehydrogenase / enoyl-CoA hydratase / 3-hydroxybutyryl-CoA epimerase: KSE_18890.
Step 3: (S)-3-Hydroxyhexadecanoyl-CoA <=> 3-Oxopalmitoyl-CoA. (S)-3-Hydroxyhexadecanoyl-CoA + NAD+ <=> 3-Oxopalmitoyl-CoA + NADH + H+ (R04737, EC 1.1.1.35). Catalysed by 3-hydroxyacyl-CoA dehydrogenase / enoyl-CoA hydratase / 3-hydroxybutyryl-CoA epimerase: KSE_18890.
Step 4: 3-Oxopalmitoyl-CoA <=> Tetradecanoyl-CoA + Acetyl-CoA. Tetradecanoyl-CoA + Acetyl-CoA <=> CoA + 3-Oxopalmitoyl-CoA (R03991, EC 2.3.1.16). Catalysed by acetyl-CoA acyltransferase: KSE_55070.
Step 5: Tetradecanoyl-CoA <=> trans-Tetradec-2-enoyl-CoA. Tetradecanoyl-CoA + FAD <=> trans-Tetradec-2-enoyl-CoA + FADH2 (R03990, EC 1.3.3.6, 1.3.8.7, 1.3.8.8). Catalysed by acyl-CoA oxidase: KSE_12570, KSE_58080, KSE_73310; acyl-CoA dehydrogenase: KSE_16820, KSE_18180; long-chain-acyl-CoA dehydrogenase: fadE2, fadE4.
Step 6: trans-Tetradec-2-enoyl-CoA <=> (S)-3-Hydroxytetradecanoyl-CoA. (S)-3-Hydroxytetradecanoyl-CoA <=> trans-Tetradec-2-enoyl-CoA + H2O (R04740, EC 4.2.1.17). Catalysed by enoyl-CoA hydratase: KSE_61760; 3-hydroxyacyl-CoA dehydrogenase / enoyl-CoA hydratase / 3-hydroxybutyryl-CoA epimerase: KSE_18890.
Step 7: (S)-3-Hydroxytetradecanoyl-CoA <=> 3-Oxotetradecanoyl-CoA. (S)-3-Hydroxytetradecanoyl-CoA + NAD+ <=> 3-Oxotetradecanoyl-CoA + NADH (R04739, EC 1.1.1.35). Catalysed by 3-hydroxyacyl-CoA dehydrogenase / enoyl-CoA hydratase / 3-hydroxybutyryl-CoA epimerase: KSE_18890.
Step 8: 3-Oxotetradecanoyl-CoA <=> Lauroyl-CoA + Acetyl-CoA. Lauroyl-CoA + Acetyl-CoA <=> CoA + 3-Oxotetradecanoyl-CoA (R03858, EC 2.3.1.16). Catalysed by acetyl-CoA acyltransferase: KSE_55070.
Step 9: Lauroyl-CoA <=> 2-trans-Dodecenoyl-CoA. Lauroyl-CoA + FAD <=> 2-trans-Dodecenoyl-CoA + FADH2 (R03857, EC 1.3.3.6, 1.3.8.7, 1.3.8.8). Catalysed by acyl-CoA oxidase: KSE_12570, KSE_58080, KSE_73310; acyl-CoA dehydrogenase: KSE_16820, KSE_18180; long-chain-acyl-CoA dehydrogenase: fadE2, fadE4.
Step 10: 2-trans-Dodecenoyl-CoA <=> (S)-3-Hydroxydodecanoyl-CoA. (S)-3-Hydroxydodecanoyl-CoA <=> 2-trans-Dodecenoyl-CoA + H2O (R04170, EC 4.2.1.17). Catalysed by enoyl-CoA hydratase: KSE_61760; 3-hydroxyacyl-CoA dehydrogenase / enoyl-CoA hydratase / 3-hydroxybutyryl-CoA epimerase: KSE_18890.
Step 11: (S)-3-Hydroxydodecanoyl-CoA <=> 3-Oxododecanoyl-CoA. (S)-3-Hydroxydodecanoyl-CoA + NAD+ <=> 3-Oxododecanoyl-CoA + NADH + H+ (R04741, EC 1.1.1.35). Catalysed by 3-hydroxyacyl-CoA dehydrogenase / enoyl-CoA hydratase / 3-hydroxybutyryl-CoA epimerase: KSE_18890.
Step 12: 3-Oxododecanoyl-CoA <=> Decanoyl-CoA + Acetyl-CoA. Decanoyl-CoA + Acetyl-CoA <=> CoA + 3-Oxododecanoyl-CoA (R04742, EC 2.3.1.16). Catalysed by acetyl-CoA acyltransferase: KSE_55070.
Step 13: Decanoyl-CoA <=> trans-Dec-2-enoyl-CoA. Decanoyl-CoA + FAD <=> trans-Dec-2-enoyl-CoA + FADH2 (R04754, EC 1.3.3.6, 1.3.8.7, 1.3.8.8). Catalysed by acyl-CoA oxidase: KSE_12570, KSE_58080, KSE_73310; acyl-CoA dehydrogenase: KSE_16820, KSE_18180; long-chain-acyl-CoA dehydrogenase: fadE2, fadE4.
Step 14: trans-Dec-2-enoyl-CoA <=> (S)-Hydroxydecanoyl-CoA. (S)-Hydroxydecanoyl-CoA <=> trans-Dec-2-enoyl-CoA + H2O (R04744, EC 4.2.1.17). Catalysed by enoyl-CoA hydratase: KSE_61760; 3-hydroxyacyl-CoA dehydrogenase / enoyl-CoA hydratase / 3-hydroxybutyryl-CoA epimerase: KSE_18890.
Step 15: (S)-Hydroxydecanoyl-CoA <=> 3-Oxodecanoyl-CoA. Reaction R04743. No gene is listed for this step.
Step 16: 3-Oxodecanoyl-CoA <=> Octanoyl-CoA + Acetyl-CoA. Octanoyl-CoA + Acetyl-CoA <=> CoA + 3-Oxodecanoyl-CoA (R03778, EC 2.3.1.16). Catalysed by acetyl-CoA acyltransferase: KSE_55070.
Step 17: Octanoyl-CoA <=> trans-Oct-2-enoyl-CoA. Octanoyl-CoA + FAD <=> trans-Oct-2-enoyl-CoA + FADH2 (R03777, EC 1.3.3.6, 1.3.8.7, 1.3.8.8). Catalysed by acyl-CoA oxidase: KSE_12570, KSE_58080, KSE_73310; acyl-CoA dehydrogenase: KSE_16820, KSE_18180; long-chain-acyl-CoA dehydrogenase: fadE2, fadE4.
Step 18: trans-Oct-2-enoyl-CoA <=> (S)-3-Hydroxyoctanoyl-CoA. (S)-3-Hydroxyoctanoyl-CoA <=> trans-Oct-2-enoyl-CoA + H2O (R04746, EC 4.2.1.17). Catalysed by enoyl-CoA hydratase: KSE_61760; 3-hydroxyacyl-CoA dehydrogenase / enoyl-CoA hydratase / 3-hydroxybutyryl-CoA epimerase: KSE_18890.
Step 19: (S)-3-Hydroxyoctanoyl-CoA <=> 3-Oxooctanoyl-CoA. (S)-3-Hydroxyoctanoyl-CoA + NAD+ <=> 3-Oxooctanoyl-CoA + NADH + H+ (R04745, EC 1.1.1.35). Catalysed by 3-hydroxyacyl-CoA dehydrogenase / enoyl-CoA hydratase / 3-hydroxybutyryl-CoA epimerase: KSE_18890.
Step 20: 3-Oxooctanoyl-CoA <=> Hexanoyl-CoA + Acetyl-CoA. Hexanoyl-CoA + Acetyl-CoA <=> CoA + 3-Oxooctanoyl-CoA (R04747, EC 2.3.1.16). Catalysed by acetyl-CoA acyltransferase: KSE_55070.
Step 21: Hexanoyl-CoA <=> trans-Hex-2-enoyl-CoA. Hexanoyl-CoA + FAD <=> trans-Hex-2-enoyl-CoA + FADH2 (R04751, EC 1.3.3.6, 1.3.8.7, 1.3.8.8). Catalysed by acyl-CoA oxidase: KSE_12570, KSE_58080, KSE_73310; acyl-CoA dehydrogenase: KSE_16820, KSE_18180; long-chain-acyl-CoA dehydrogenase: fadE2, fadE4.
Step 22: trans-Hex-2-enoyl-CoA <=> (S)-Hydroxyhexanoyl-CoA. (S)-Hydroxyhexanoyl-CoA <=> trans-Hex-2-enoyl-CoA + H2O (R04749, EC 4.2.1.17). Catalysed by enoyl-CoA hydratase: KSE_61760; 3-hydroxyacyl-CoA dehydrogenase / enoyl-CoA hydratase / 3-hydroxybutyryl-CoA epimerase: KSE_18890.
Step 23: (S)-Hydroxyhexanoyl-CoA <=> 3-Oxohexanoyl-CoA. (S)-Hydroxyhexanoyl-CoA + NAD+ <=> 3-Oxohexanoyl-CoA + NADH + H+ (R04748, EC 1.1.1.35). Catalysed by 3-hydroxyacyl-CoA dehydrogenase / enoyl-CoA hydratase / 3-hydroxybutyryl-CoA epimerase: KSE_18890.
Step 24: 3-Oxohexanoyl-CoA <=> Butanoyl-CoA + Acetyl-CoA. Acetyl-CoA + Butanoyl-CoA <=> CoA + 3-Oxohexanoyl-CoA (R01177, EC 2.3.1.16, 2.3.1.9). Catalysed by acetyl-CoA C-acetyltransferase: KSE_07740, KSE_18900, KSE_47240, KSE_50380; acetyl-CoA acyltransferase: KSE_55070.
Step 25: Butanoyl-CoA <=> Crotonoyl-CoA. Butanoyl-CoA + FAD <=> FADH2 + Crotonoyl-CoA (R01175, EC 1.3.3.6, 1.3.8.7). Catalysed by acyl-CoA oxidase: KSE_12570, KSE_58080, KSE_73310; acyl-CoA dehydrogenase: KSE_16820, KSE_18180.
Step 26: Crotonoyl-CoA <=> (S)-3-Hydroxybutanoyl-CoA. (S)-3-Hydroxybutanoyl-CoA <=> Crotonoyl-CoA + H2O (R03026, EC 4.2.1.17). Catalysed by enoyl-CoA hydratase: KSE_61760; 3-hydroxyacyl-CoA dehydrogenase / enoyl-CoA hydratase / 3-hydroxybutyryl-CoA epimerase: KSE_18890.
Step 27: (S)-3-Hydroxybutanoyl-CoA <=> Acetoacetyl-CoA. (S)-3-Hydroxybutanoyl-CoA + NAD+ <=> Acetoacetyl-CoA + NADH + H+ (R01975, EC 1.1.1.35). Catalysed by 3-hydroxyacyl-CoA dehydrogenase / enoyl-CoA hydratase / 3-hydroxybutyryl-CoA epimerase: KSE_18890.
Step 28: Acetoacetyl-CoA <=> Acetyl-CoA. 2 Acetyl-CoA <=> CoA + Acetoacetyl-CoA (R00238, EC 2.3.1.16, 2.3.1.9). Catalysed by acetyl-CoA C-acetyltransferase: KSE_07740, KSE_18900, KSE_47240, KSE_50380; acetyl-CoA acyltransferase: KSE_55070.

[Reaction sequence 2]
Step 1: Acetyl-CoA + Oxaloacetate <=> Citrate. Citrate + CoA <=> Acetyl-CoA + H2O + Oxaloacetate (R00351, EC 2.3.3.1). Catalysed by citrate synthase: citA2 (KSE_44690), citA1 (KSE_54440).
Step 2: Citrate <=> Isocitrate. Citrate <=> cis-Aconitate + H2O (R01325, EC 4.2.1.3). Catalysed by aconitate hydratase A / 2-methylisocitrate dehydratase: acnA (KSE_26430). Then: Isocitrate <=> cis-Aconitate + H2O (R01900, EC 4.2.1.3). Catalysed by aconitate hydratase A / 2-methylisocitrate dehydratase: acnA. Alternatively: Citrate <=> Isocitrate (R01324, EC 4.2.1.3). Catalysed by aconitate hydratase A / 2-methylisocitrate dehydratase: acnA.
Step 3: Isocitrate <=> 2-Oxoglutarate. Isocitrate + NADP+ <=> Oxalosuccinate + NADPH + H+ (R01899, EC 1.1.1.42). Catalysed by isocitrate dehydrogenase: icd (KSE_09990). Then: Oxalosuccinate <=> 2-Oxoglutarate + CO2 (R00268, EC 1.1.1.42). Catalysed by isocitrate dehydrogenase: icd. Alternatively: Isocitrate + NADP+ <=> 2-Oxoglutarate + CO2 + NADPH + H+ (R00267, EC 1.1.1.42). Catalysed by isocitrate dehydrogenase: icd.
Step 4: 2-Oxoglutarate + Enzyme N6-(lipoyl)lysine => [Dihydrolipoyllysine-residue succinyltransferase] S-succinyldihydrolipoyllysine. 2-Oxoglutarate + Thiamin diphosphate <=> 3-Carboxy-1-hydroxypropyl-ThPP + CO2 (R00621, EC 1.2.4.2). Catalysed by multifunctional 2-oxoglutarate metabolism enzyme: KSE_49630, KSE_59230. Then: 3-Carboxy-1-hydroxypropyl-ThPP + Enzyme N6-(lipoyl)lysine <=> [Dihydrolipoyllysine-residue succinyltransferase] S-succinyldihydrolipoyllysine + Thiamin diphosphate (R03316, EC 1.2.4.2). Catalysed by multifunctional 2-oxoglutarate metabolism enzyme: KSE_49630, KSE_59230. Alternatively: 2-Oxoglutarate + Enzyme N6-(lipoyl)lysine <=> [Dihydrolipoyllysine-residue succinyltransferase] S-succinyldihydrolipoyllysine + CO2 (R01700, EC 1.2.4.2). Catalysed by multifunctional 2-oxoglutarate metabolism enzyme: KSE_49630, KSE_59230.
Step 5: [Dihydrolipoyllysine-residue succinyltransferase] S-succinyldihydrolipoyllysine => Succinyl-CoA + Enzyme N6-(dihydrolipoyl)lysine. Succinyl-CoA + Enzyme N6-(dihydrolipoyl)lysine <=> CoA + [Dihydrolipoyllysine-residue succinyltransferase] S-succinyldihydrolipoyllysine (R02570, EC 2.3.1.61). Catalysed by multifunctional 2-oxoglutarate metabolism enzyme: KSE_49630, KSE_59230.
Step 6: Enzyme N6-(dihydrolipoyl)lysine <=> Enzyme N6-(lipoyl)lysine. Enzyme N6-(dihydrolipoyl)lysine + NAD+ <=> Enzyme N6-(lipoyl)lysine + NADH + H+ (R07618, EC 1.8.1.4). Catalysed by dihydrolipoyl dehydrogenase: lpd1 (KSE_22160), lpd2 (KSE_61140).
- Alternative to steps 4-5: 2-Oxoglutarate <=> Succinyl-CoA. 2 Reduced ferredoxin + Succinyl-CoA + CO2 + 2 H+ <=> 2 Oxidized ferredoxin + 2-Oxoglutarate + CoA (R01197, EC 1.2.7.11, 1.2.7.3). Catalysed by 2-oxoglutarate/2-oxoacid ferredoxin oxidoreductase subunit alpha: KSE_45310; 2-oxoglutarate/2-oxoacid ferredoxin oxidoreductase subunit beta: KSE_45320.
Step 7: Succinyl-CoA <=> Succinate. ATP + Succinate + CoA <=> ADP + Orthophosphate + Succinyl-CoA (R00405, EC 6.2.1.5). Catalysed by succinyl-CoA synthetase alpha subunit: sucD (KSE_30750); succinyl-CoA synthetase beta subunit: sucC (KSE_30760).
Step 8: Succinate <=> Fumarate. Quinone + Succinate <=> Hydroquinone + Fumarate (R02164, EC 1.3.5.1). Catalysed by succinate dehydrogenase flavoprotein subunit: sdhA1 (KSE_30410), sdhA2 (KSE_71980); succinate dehydrogenase iron-sulfur subunit: sdhB1 (KSE_30420), sdhB2 (KSE_71990); succinate dehydrogenase cytochrome b subunit: sdhC1 (KSE_30390), sdhC2 (KSE_71970); succinate dehydrogenase membrane anchor subunit: sdhD (KSE_30400).
Step 9: Fumarate <=> (S)-Malate. (S)-Malate <=> Fumarate + H2O (R01082, EC 4.2.1.2). Catalysed by fumarate hydratase, class I: fum (KSE_47800); fumarate hydratase, class II: fumC (KSE_61850).
Step 10: (S)-Malate <=> Oxaloacetate. (S)-Malate + NAD+ <=> Oxaloacetate + NADH + H+ (R00342, EC 1.1.1.37). Catalysed by malate dehydrogenase: mdh (KSE_30550).

[Reaction sequence 3]
Step 1: beta-D-Glucose 6-phosphate <=> D-Glucono-1,5-lactone 6-phosphate. beta-D-Glucose 6-phosphate + NADP+ <=> D-Glucono-1,5-lactone 6-phosphate + NADPH + H+ (R02736, EC 1.1.1.363, 1.1.1.49). Catalysed by glucose-6-phosphate 1-dehydrogenase: zwf (KSE_55470). Alternatively: beta-D-Glucose 6-phosphate + NAD+ <=> D-Glucono-1,5-lactone 6-phosphate + NADH + H+ (R10907, EC 1.1.1.363). Catalysed by glucose-6-phosphate 1-dehydrogenase: zwf.
Step 2: D-Glucono-1,5-lactone 6-phosphate <=> 6-Phospho-D-gluconate. D-Glucono-1,5-lactone 6-phosphate + H2O <=> 6-Phospho-D-gluconate (R02035, EC 3.1.1.31). Catalysed by 6-phosphogluconolactonase: pgl (KSE_55450).
Step 3: 6-Phospho-D-gluconate <=> D-Ribulose 5-phosphate. 6-Phospho-D-gluconate + NADP+ <=> D-Ribulose 5-phosphate + CO2 + NADPH + H+ (R01528, EC 1.1.1.44). Catalysed by 6-phosphogluconate dehydrogenase: KSE_39210. Alternatively: 6-Phospho-D-gluconate + NAD+ <=> D-Ribulose 5-phosphate + CO2 + NADH + H+ (R10221, EC 1.1.1.343). Catalysed by 6-phosphogluconate dehydrogenase: KSE_39210.
Step 4: D-Ribulose 5-phosphate <=> D-Xylulose 5-phosphate (R01529, EC 5.1.3.1). Catalysed by ribulose-phosphate 3-epimerase: rpe (KSE_13670).
Step 5: From the product of step 3: D-Ribulose 5-phosphate <=> D-Ribose 5-phosphate. D-Ribose 5-phosphate <=> D-Ribulose 5-phosphate (R01056, EC 5.3.1.6). Catalysed by ribose 5-phosphate isomerase B: rpiB (KSE_26340).
Step 6: D-Ribose 5-phosphate + D-Xylulose 5-phosphate <=> Sedoheptulose 7-phosphate + D-Glyceraldehyde 3-phosphate. Sedoheptulose 7-phosphate + D-Glyceraldehyde 3-phosphate <=> D-Ribose 5-phosphate + D-Xylulose 5-phosphate (R01641, EC 2.2.1.1). Catalysed by transketolase: KSE_20110, tkt (KSE_55490).
Step 7: Sedoheptulose 7-phosphate + D-Glyceraldehyde 3-phosphate <=> D-Erythrose 4-phosphate + D-Fructose 6-phosphate (R08575, EC 2.2.1.2). Catalysed by transaldolase: tal1 (KSE_55480), tal2 (KSE_74190).
Step 8: D-Erythrose 4-phosphate + D-Xylulose 5-phosphate <=> D-Fructose 6-phosphate + D-Glyceraldehyde 3-phosphate. D-Fructose 6-phosphate + D-Glyceraldehyde 3-phosphate <=> D-Erythrose 4-phosphate + D-Xylulose 5-phosphate (R01067, EC 2.2.1.1). Catalysed by transketolase: KSE_20110, tkt.
Step 9: D-Fructose 6-phosphate <=> alpha-D-Glucose 6-phosphate. alpha-D-Glucose 6-phosphate <=> D-Fructose 6-phosphate (R13199, EC 5.3.1.9). Catalysed by glucose-6-phosphate isomerase: pgi (KSE_27170).
Step 10: alpha-D-Glucose 6-phosphate <=> beta-D-Glucose 6-phosphate (R02739, EC 5.3.1.9). Catalysed by glucose-6-phosphate isomerase: pgi.

[Reaction sequence 4]
Step 1: Pyruvate <=> (S)-2-Acetolactate. (S)-2-Acetolactate + CO2 <=> 2 Pyruvate (R00226, EC 2.2.1.6). Catalysed by acetolactate synthase I/II/III large subunit: ilvB (KSE_51180); acetolactate synthase I/III small subunit: ilvN (KSE_51190).
Step 2: (S)-2-Acetolactate <=> 3-Hydroxy-3-methyl-2-oxobutanoic acid (R05071, EC 1.1.1.86). Catalysed by ketol-acid reductoisomerase: ilvC (KSE_51200).
Step 3: 3-Hydroxy-3-methyl-2-oxobutanoic acid => (R)-2,3-Dihydroxy-3-methylbutanoate. (R)-2,3-Dihydroxy-3-methylbutanoate + NADP+ <=> 3-Hydroxy-3-methyl-2-oxobutanoic acid + NADPH + H+ (R04440, EC 1.1.1.86). Catalysed by ketol-acid reductoisomerase: ilvC.
- Alternative to steps 2-3: (S)-2-Acetolactate => (R)-2,3-Dihydroxy-3-methylbutanoate. (R)-2,3-Dihydroxy-3-methylbutanoate + NADP+ <=> (S)-2-Acetolactate + NADPH + H+ (R04439, EC 1.1.1.86). Catalysed by ketol-acid reductoisomerase: ilvC.
Step 4: (R)-2,3-Dihydroxy-3-methylbutanoate <=> 3-Methyl-2-oxobutanoic acid. (R)-2,3-Dihydroxy-3-methylbutanoate <=> 3-Methyl-2-oxobutanoic acid + H2O (R04441, EC 4.2.1.9). Catalysed by dihydroxy-acid dehydratase: ilvD (KSE_33850).
Step 5: 3-Methyl-2-oxobutanoic acid <=> L-Valine. L-Valine + 2-Oxoglutarate <=> 3-Methyl-2-oxobutanoic acid + L-Glutamate (R01214, EC 2.6.1.42). Catalysed by branched-chain amino acid aminotransferase: KSE_14640, ilvE2 (KSE_28220), ilvE1 (KSE_51250).
Step 6: New starting compound: 2-Oxobutanoate <=> (S)-2-Aceto-2-hydroxybutanoate. Pyruvate + 2-Oxobutanoate <=> (S)-2-Aceto-2-hydroxybutanoate + CO2 (R08648, EC 2.2.1.6). Catalysed by acetolactate synthase I/II/III large subunit: ilvB; acetolactate synthase I/III small subunit: ilvN.
Step 7: (S)-2-Aceto-2-hydroxybutanoate <=> (R)-3-Hydroxy-3-methyl-2-oxopentanoate (R05069, EC 1.1.1.86). Catalysed by ketol-acid reductoisomerase: ilvC.
Step 8: (R)-3-Hydroxy-3-methyl-2-oxopentanoate => (R)-2,3-Dihydroxy-3-methylpentanoate. (R)-2,3-Dihydroxy-3-methylpentanoate + NADP+ <=> (R)-3-Hydroxy-3-methyl-2-oxopentanoate + NADPH + H+ (R05068, EC 1.1.1.86). Catalysed by ketol-acid reductoisomerase: ilvC.
Step 9: (R)-2,3-Dihydroxy-3-methylpentanoate <=> (S)-3-Methyl-2-oxopentanoic acid. (R)-2,3-Dihydroxy-3-methylpentanoate <=> (S)-3-Methyl-2-oxopentanoic acid + H2O (R05070, EC 4.2.1.9). Catalysed by dihydroxy-acid dehydratase: ilvD.
Step 10: (S)-3-Methyl-2-oxopentanoic acid <=> L-Isoleucine. L-Isoleucine + 2-Oxoglutarate <=> (S)-3-Methyl-2-oxopentanoic acid + L-Glutamate (R02199, EC 2.6.1.42). Catalysed by branched-chain amino acid aminotransferase: KSE_14640, ilvE2, ilvE1.

[Reaction sequence 5]
Step 1: 5-Phospho-alpha-D-ribose 1-diphosphate + L-Glutamine <=> 5-Phosphoribosylamine. 5-Phosphoribosylamine + Diphosphate + L-Glutamate <=> L-Glutamine + 5-Phospho-alpha-D-ribose 1-diphosphate + H2O (R01072, EC 2.4.2.14). Catalysed by amidophosphoribosyltransferase: purF (KSE_41570).
Step 2: 5-Phosphoribosylamine <=> 5'-Phosphoribosylglycinamide. ATP + 5-Phosphoribosylamine + Glycine <=> ADP + Orthophosphate + 5'-Phosphoribosylglycinamide (R04144, EC 6.3.4.13). Catalysed by phosphoribosylamine---glycine ligase: purD (KSE_38560).
Step 3: 5'-Phosphoribosylglycinamide <=> 5'-Phosphoribosyl-N-formylglycinamide. 10-Formyltetrahydrofolate + 5'-Phosphoribosylglycinamide <=> Tetrahydrofolate + 5'-Phosphoribosyl-N-formylglycinamide (R04325, EC 2.1.2.2). Catalysed by phosphoribosylglycinamide formyltransferase 1: purN2 (KSE_10990), purN1 (KSE_30600).
Step 4: 5'-Phosphoribosyl-N-formylglycinamide <=> 2-(Formamido)-N1-(5'-phosphoribosyl)acetamidine. ATP + 5'-Phosphoribosyl-N-formylglycinamide + L-Glutamine + H2O <=> ADP + Orthophosphate + 2-(Formamido)-N1-(5'-phosphoribosyl)acetamidine + L-Glutamate (R04463, EC 6.3.5.3). Catalysed by phosphoribosylformylglycinamidine synthase subunit PurS: purS (KSE_38470); phosphoribosylformylglycinamidine synthase subunit PurQ / glutaminase: purQ (KSE_38460); phosphoribosylformylglycinamidine synthase subunit PurL: purL (KSE_38450).
Step 5: 2-(Formamido)-N1-(5'-phosphoribosyl)acetamidine <=> Aminoimidazole ribotide. ATP + 2-(Formamido)-N1-(5'-phosphoribosyl)acetamidine <=> ADP + Orthophosphate + Aminoimidazole ribotide (R04208, EC 6.3.3.1). Catalysed by phosphoribosylformylglycinamidine cyclo-ligase: purM (KSE_41580).
Step 6: Aminoimidazole ribotide <=> 5-Carboxyamino-1-(5-phospho-D-ribosyl)imidazole. ATP + Aminoimidazole ribotide + HCO3- <=> ADP + Orthophosphate + 5-Carboxyamino-1-(5-phospho-D-ribosyl)imidazole (R07404, EC 6.3.4.18). Catalysed by 5-(carboxyamino)imidazole ribonucleotide synthase: purK (KSE_29630).
Step 7: 5-Carboxyamino-1-(5-phospho-D-ribosyl)imidazole <=> 1-(5-Phospho-D-ribosyl)-5-amino-4-imidazolecarboxylate (R07405, EC 5.4.99.18). Catalysed by 5-(carboxyamino)imidazole ribonucleotide mutase: purE (KSE_29620).
Step 8: 1-(5-Phospho-D-ribosyl)-5-amino-4-imidazolecarboxylate <=> 1-(5'-Phosphoribosyl)-5-amino-4-(N-succinocarboxamide)-imidazole. ATP + 1-(5-Phospho-D-ribosyl)-5-amino-4-imidazolecarboxylate + L-Aspartate <=> ADP + Orthophosphate + 1-(5'-Phosphoribosyl)-5-amino-4-(N-succinocarboxamide)-imidazole (R04591, EC 6.3.2.6). Catalysed by phosphoribosylaminoimidazole-succinocarboxamide synthase: purC (KSE_38530).
Step 9: 1-(5'-Phosphoribosyl)-5-amino-4-(N-succinocarboxamide)-imidazole <=> 1-(5'-Phosphoribosyl)-5-amino-4-imidazolecarboxamide. 1-(5'-Phosphoribosyl)-5-amino-4-(N-succinocarboxamide)-imidazole <=> Fumarate + 1-(5'-Phosphoribosyl)-5-amino-4-imidazolecarboxamide (R04559, EC 4.3.2.2). Catalysed by adenylosuccinate lyase: purB (KSE_68100).
Step 10: 1-(5'-Phosphoribosyl)-5-amino-4-imidazolecarboxamide <=> 1-(5'-Phosphoribosyl)-5-formamido-4-imidazolecarboxamide. 10-Formyltetrahydrofolate + 1-(5'-Phosphoribosyl)-5-amino-4-imidazolecarboxamide <=> Tetrahydrofolate + 1-(5'-Phosphoribosyl)-5-formamido-4-imidazolecarboxamide (R04560, EC 2.1.2.3). Catalysed by phosphoribosylaminoimidazolecarboxamide formyltransferase / IMP cyclohydrolase: purH (KSE_30590).
Step 11: 1-(5'-Phosphoribosyl)-5-formamido-4-imidazolecarboxamide <=> IMP. IMP + H2O <=> 1-(5'-Phosphoribosyl)-5-formamido-4-imidazolecarboxamide (R01127, EC 3.5.4.10). Catalysed by phosphoribosylaminoimidazolecarboxamide formyltransferase / IMP cyclohydrolase: purH.

[Reaction sequence 6]
Step 1: alpha-D-Glucose <=> alpha-D-Glucose 6-phosphate. ATP + alpha-D-Glucose <=> ADP + alpha-D-Glucose 6-phosphate (R01786, EC 2.7.1.2). Catalysed by glucokinase: KSE_10190, KSE_11200, KSE_20940, glk1 (KSE_21660), KSE_44000, KSE_61440, glk2 (KSE_63960). Alternatively: Polyphosphate + alpha-D-Glucose <=> Polyphosphate + alpha-D-Glucose 6-phosphate (R02189, EC 2.7.1.63). Catalysed by polyphosphate glucokinase: ppgK (KSE_47920).
Step 2: alpha-D-Glucose 6-phosphate <=> D-Fructose 6-phosphate. Reaction R13199 (pgi), as in step 9 of reaction sequence 3.
Step 3: D-Fructose 6-phosphate <=> D-Fructose 1,6-bisphosphate. ATP + D-Fructose 6-phosphate <=> ADP + D-Fructose 1,6-bisphosphate (R00756, EC 2.7.1.11). Catalysed by ATP-dependent phosphofructokinase / diphosphate-dependent phosphofructokinase: KSE_08490, KSE_51540.
Step 4: D-Fructose 1,6-bisphosphate <=> Glycerone phosphate + D-Glyceraldehyde 3-phosphate (R01068, EC 4.1.2.13). Catalysed by fructose-bisphosphate aldolase, class II: fba (KSE_38400), KSE_43980.
Step 5: Glycerone phosphate <=> D-Glyceraldehyde 3-phosphate. D-Glyceraldehyde 3-phosphate <=> Glycerone phosphate (R01015, EC 5.3.1.1). Catalysed by triosephosphate isomerase (TIM): tpiA (KSE_55420).
Step 6: D-Glyceraldehyde 3-phosphate <=> 3-Phospho-D-glyceroyl phosphate. D-Glyceraldehyde 3-phosphate + Orthophosphate + NAD+ <=> 3-Phospho-D-glyceroyl phosphate + NADH + H+ (R01061, EC 1.2.1.12). Catalysed by glyceraldehyde 3-phosphate dehydrogenase (phosphorylating): gap2 (KSE_37010), gap1 (KSE_55400), KSE_60240.
Step 7: 3-Phospho-D-glyceroyl phosphate <=> 3-Phospho-D-glycerate. ATP + 3-Phospho-D-glycerate <=> ADP + 3-Phospho-D-glyceroyl phosphate (R01512, EC 2.7.2.3). Catalysed by phosphoglycerate kinase: pgk (KSE_55410).
Step 8: 3-Phospho-D-glycerate <=> 2-Phospho-D-glycerate. 2-Phospho-D-glycerate <=> 3-Phospho-D-glycerate (R01518, EC 5.4.2.11). Catalysed by 2,3-bisphosphoglycerate-dependent phosphoglycerate mutase: gpm (KSE_34550).
Step 9: 2-Phospho-D-glycerate <=> Phosphoenolpyruvate. 2-Phospho-D-glycerate <=> Phosphoenolpyruvate + H2O (R00658, EC 4.2.1.11). Catalysed by enolase 1/2/3: eno (KSE_46750).
Step 10: Phosphoenolpyruvate <=> Pyruvate. ATP + Pyruvate <=> ADP + Phosphoenolpyruvate (R00200, EC 2.7.1.40). Catalysed by pyruvate kinase: pyk1 (KSE_20360), pyk2 (KSE_50620).

[Reaction sequence 7]
Step 1: 5-Phospho-alpha-D-ribose 1-diphosphate <=> 1-(5-Phospho-D-ribosyl)-ATP. 1-(5-Phospho-D-ribosyl)-ATP + Diphosphate <=> ATP + 5-Phospho-alpha-D-ribose 1-diphosphate (R01071, EC 2.4.2.17). Catalysed by ATP phosphoribosyltransferase: hisG (KSE_11570).
Step 2: 1-(5-Phospho-D-ribosyl)-ATP <=> Phosphoribosyl-AMP. 1-(5-Phospho-D-ribosyl)-ATP + H2O <=> Phosphoribosyl-AMP + Diphosphate (R04035, EC 3.6.1.31). Catalysed by phosphoribosyl-ATP pyrophosphohydrolase: hisE (KSE_11580).
Step 3: Phosphoribosyl-AMP <=> 5-(5-Phospho-D-ribosylaminoformimino)-1-(5-phosphoribosyl)-imidazole-4-carboxamide. Phosphoribosyl-AMP + H2O <=> 5-(5-Phospho-D-ribosylaminoformimino)-1-(5-phosphoribosyl)-imidazole-4-carboxamide (R04037, EC 3.5.4.19). Catalysed by phosphoribosyl-AMP cyclohydrolase: hisI (KSE_20560).
Step 4: 5-(5-Phospho-D-ribosylaminoformimino)-1-(5-phosphoribosyl)-imidazole-4-carboxamide <=> N-(5'-Phospho-D-1'-ribulosylformimino)-5-amino-1-(5''-phospho-D-ribosyl)-4-imidazolecarboxamide (R04640, EC 5.3.1.16). Catalysed by phosphoribosyl isomerase A: hisA_trpF (KSE_20650).
Step 5: N-(5'-Phospho-D-1'-ribulosylformimino)-5-amino-1-(5''-phospho-D-ribosyl)-4-imidazolecarboxamide <=> D-erythro-1-(Imidazol-4-yl)glycerol 3-phosphate. N-(5'-Phospho-D-1'-ribulosylformimino)-5-amino-1-(5''-phospho-D-ribosyl)-4-imidazolecarboxamide + L-Glutamine <=> D-erythro-1-(Imidazol-4-yl)glycerol 3-phosphate + 1-(5'-Phosphoribosyl)-5-amino-4-imidazolecarboxamide + L-Glutamate (R04558, EC 4.3.2.10). Catalysed by imidazole glycerol-phosphate synthase subunit HisF: hisF (KSE_20630); imidazole glycerol-phosphate synthase subunit HisH: hisH (KSE_20660).
Step 6: D-erythro-1-(Imidazol-4-yl)glycerol 3-phosphate <=> 3-(Imidazol-4-yl)-2-oxopropyl phosphate. D-erythro-1-(Imidazol-4-yl)glycerol 3-phosphate <=> 3-(Imidazol-4-yl)-2-oxopropyl phosphate + H2O (R03457, EC 4.2.1.19). Catalysed by imidazoleglycerol-phosphate dehydratase: hisB (KSE_20680).
Step 7: 3-(Imidazol-4-yl)-2-oxopropyl phosphate <=> L-Histidinol phosphate. L-Histidinol phosphate + 2-Oxoglutarate <=> 3-(Imidazol-4-yl)-2-oxopropyl phosphate + L-Glutamate (R03243, EC 2.6.1.9). Catalysed by histidinol-phosphate aminotransferase: hisC (KSE_20690), pat (KSE_40050), cobC (KSE_56240).
Step 8: L-Histidinol phosphate <=> L-Histidinol. L-Histidinol phosphate + H2O <=> L-Histidinol + Orthophosphate (R03013, EC 3.1.3.15). Catalysed by histidinol-phosphatase: KSE_20920, KSE_49130.
Step 9: L-Histidinol <=> L-Histidinal. L-Histidinol + NAD+ <=> L-Histidinal + NADH + H+ (R03012, EC 1.1.1.23). Catalysed by histidinol dehydrogenase: hisD (KSE_20700).
Step 10: L-Histidinal <=> L-Histidine. L-Histidinal + H2O + NAD+ <=> L-Histidine + NADH + H+ (R01163, EC 1.1.1.23). Catalysed by histidinol dehydrogenase: hisD.

[Reaction sequence 8]
Step 1: L-Aspartate <=> 4-Phospho-L-aspartate. ATP + L-Aspartate <=> ADP + 4-Phospho-L-aspartate (R00480, EC 2.7.2.4). Catalysed by aspartate kinase: ask (KSE_36640).
Step 2: 4-Phospho-L-aspartate <=> L-Aspartate 4-semialdehyde. L-Aspartate 4-semialdehyde + Orthophosphate + NADP+ <=> 4-Phospho-L-aspartate + NADPH + H+ (R02291, EC 1.2.1.11). Catalysed by aspartate-semialdehyde dehydrogenase: asd (KSE_20800).
Step 3: L-Aspartate 4-semialdehyde <=> (2S,4S)-4-Hydroxy-2,3,4,5-tetrahydrodipicolinate. L-Aspartate 4-semialdehyde + Pyruvate <=> (2S,4S)-4-Hydroxy-2,3,4,5-tetrahydrodipicolinate + H2O (R10147, EC 4.3.3.7). Catalysed by 4-hydroxy-tetrahydrodipicolinate synthase: dapA4 (KSE_10180), dapA3 (KSE_20810), dapA1 (KSE_53340), dapA2 (KSE_60280).
Step 4: (2S,4S)-4-Hydroxy-2,3,4,5-tetrahydrodipicolinate <=> 2,3,4,5-Tetrahydrodipicolinate. 2,3,4,5-Tetrahydrodipicolinate + NAD+ + H2O <=> (2S,4S)-4-Hydroxy-2,3,4,5-tetrahydrodipicolinate + NADH + H+ (R04198, EC 1.17.1.8). Catalysed by 4-hydroxy-tetrahydrodipicolinate reductase: dapB (KSE_53310). Alternatively: 2,3,4,5-Tetrahydrodipicolinate + NADP+ + H2O <=> (2S,4S)-4-Hydroxy-2,3,4,5-tetrahydrodipicolinate + NADPH + H+ (R04199, EC 1.17.1.8). Catalysed by 4-hydroxy-tetrahydrodipicolinate reductase: dapB.
Step 5: 2,3,4,5-Tetrahydrodipicolinate <=> N-Succinyl-2-L-amino-6-oxoheptanedioate. Succinyl-CoA + 2,3,4,5-Tetrahydrodipicolinate + H2O <=> CoA + N-Succinyl-2-L-amino-6-oxoheptanedioate (R04365, EC 2.3.1.117). Catalysed by 2,3,4,5-tetrahydropyridine-2,6-dicarboxylate N-succinyltransferase: dapD (KSE_26510).
Step 6: N-Succinyl-2-L-amino-6-oxoheptanedioate <=> N-Succinyl-LL-2,6-diaminoheptanedioate. N-Succinyl-LL-2,6-diaminoheptanedioate + 2-Oxoglutarate <=> N-Succinyl-2-L-amino-6-oxoheptanedioate + L-Glutamate (R04475, EC 2.6.1.17). Catalysed by acetylornithine/N-succinyldiaminopimelate aminotransferase: argD (KSE_14880), KSE_20960; N-succinyldiaminopimelate aminotransferase: KSE_38330.
Step 7: N-Succinyl-LL-2,6-diaminoheptanedioate <=> LL-2,6-Diaminoheptanedioate. N-Succinyl-LL-2,6-diaminoheptanedioate + H2O <=> Succinate + LL-2,6-Diaminoheptanedioate (R02734, EC 3.5.1.18). Catalysed by succinyl-diaminopimelate desuccinylase: dapE (KSE_48460).
Step 8: LL-2,6-Diaminoheptanedioate <=> meso-2,6-Diaminoheptanedioate (R02735, EC 5.1.1.7). Catalysed by diaminopimelate epimerase: dapF2 (KSE_32600), dapF3 (KSE_32630), dapF1 (KSE_53750).
Step 9: meso-2,6-Diaminoheptanedioate <=> L-Lysine. meso-2,6-Diaminoheptanedioate <=> L-Lysine + CO2 (R00451, EC 4.1.1.20). Catalysed by diaminopimelate decarboxylase: lysA2 (KSE_12280), KSE_12700, KSE_16840, lysA1 (KSE_49990), KSE_65870.

[Reaction sequence 9]
Step 1: L-Glutamate <=> L-Glutamyl-tRNA(Glu). tRNA(Glu) + L-Glutamate + ATP <=> L-Glutamyl-tRNA(Glu) + Diphosphate + AMP (R05578, EC 6.1.1.17). Catalysed by glutamyl-tRNA synthetase: gltX (KSE_51380).
Step 2: L-Glutamyl-tRNA(Glu) <=> (S)-4-Amino-5-oxopentanoate. L-Glutamyl-tRNA(Glu) + NADPH + H+ <=> (S)-4-Amino-5-oxopentanoate + tRNA(Glu) + NADP+ (R04109, EC 1.2.1.70). Catalysed by glutamyl-tRNA reductase: hemA (KSE_33630).
Step 3: (S)-4-Amino-5-oxopentanoate <=> 5-Aminolevulinate. 5-Aminolevulinate <=> (S)-4-Amino-5-oxopentanoate (R02272, EC 5.4.3.8). Catalysed by glutamate-1-semialdehyde 2,1-aminomutase: hemL (KSE_33300).
Step 4: 5-Aminolevulinate <=> Porphobilinogen. 2 5-Aminolevulinate <=> Porphobilinogen + 2 H2O (R00036, EC 4.2.1.24). Catalysed by porphobilinogen synthase: hemB (KSE_33600).
Step 5: Porphobilinogen <=> Hydroxymethylbilane. 4 Porphobilinogen + H2O <=> Hydroxymethylbilane + 4 Ammonia (R00084, EC 2.5.1.61). Catalysed by hydroxymethylbilane synthase: hemC3 (KSE_17950), hemC2 (KSE_23210), hemC1 (KSE_33620).
Step 6: Hydroxymethylbilane <=> Uroporphyrinogen III. Hydroxymethylbilane <=> Uroporphyrinogen III + H2O (R03165, EC 4.2.1.75). Catalysed by uroporphyrinogen-III synthase: KSE_28830; uroporphyrinogen III methyltransferase / synthase: cobA_hemD (KSE_33610).

This pathway is Metabolic pathways - Kitasatospora setae.
KEGG pathway ksk01100
Class: Pathway map
